Naphthalene degradation in an organism or community that the file does not name
Subsystem of FNED7-bin-6 (celawson87/reverseEcology), a genome-scale metabolic model of an organism or community that the file does not name. It holds 7 reactions and 3 genes.
The model file names no subsystems; reactions are grouped by the subsystem or pathway that their identifiers have in BiGG, VMH, KEGG or MetaCyc, so a group may be only a fragment of its pathway.

- H2O + NAD + 3-Methylsalicylaldehyde <=> NADH + 2 H+ + 3-Methylsalicylate in the cytosol. rxn04723 (EC 1.2.1.-), encoded by FNED7-bin-6_CDS_2353.
- NAD + (2-Naphthyl)methanol <=> NADH + H+ + 2-Naphthaldehyde in the cytosol. 2 naphthylmethanol NAD oxidoreductase (EC 1.1.1.1), encoded by FNED7-bin-6_CDS_2478 or FNED7-bin-6_CDS_1452.
- H2O + NAD + 2-Naphthaldehyde <=> NADH + 2 H+ + 2-Naphthoic acid in the cytosol. rxn04737 (EC 1.2.1.-), encoded by FNED7-bin-6_CDS_2353.
- H2O + NAD + Salicylaldehyde <=> NADH + 2 H+ + SALC in the cytosol. salicylaldehyde:NAD+ oxidoreductase (EC 1.2.1.-, 1.2.1.65), encoded by FNED7-bin-6_CDS_2353.
- NAD + 1-Naphthalenemethanol <=> NADH + H+ + 1-Naphthaldehyde in the cytosol. 1 hydroxymethylnaphthalene NAD oxidoreductase (EC 1.1.1.1), encoded by FNED7-bin-6_CDS_1452 or FNED7-bin-6_CDS_2478.
- H2O + NAD + 1-Naphthaldehyde <=> NADH + 2 H+ + 1-Naphthoic acid in the cytosol. rxn04727 (EC 1.2.1.-), encoded by FNED7-bin-6_CDS_2353.
- H2O + NAD + 4-Hydroxymethylsalicylaldehyde <=> NADH + 2 H+ + 4-Hydroxymethylsalicylate in the cytosol. rxn04744 (EC 1.2.1.-), encoded by FNED7-bin-6_CDS_2353.

Genes: FNED7-bin-6_CDS_2353, FNED7-bin-6_CDS_2478, FNED7-bin-6_CDS_1452